Path2Models BMID000000142072: Amino sugar and nucleotide sugar metabolism
Organism: Streptococcus gallolyticus (strain ATCC 43143 / F-1867)
27 reactions and 27 genes.
The model assigns no subsystems; reactions are grouped by the KEGG pathway of their KEGG reaction, so a group may be only a fragment of its pathway. Arrows are two-way because the pipeline did not curate directions.

1. UDP-glucose 4-epimerase, EC 5.1.3.2
   UDP-D-glucose(2-) ⇌ UDP-alpha-D-galactose  (intracellular)
   Genes: SGGB_0244 or SGGB_0709

2. UDP-glucose:alpha-D-galactose-1-phosphate uridylyltransferase, EC 2.7.7.12
   alpha-D-galactose 1-phosphate(2-) + UDP-D-glucose(2-) ⇌ alpha-D-glucose 1-phosphate(2-) + UDP-alpha-D-galactose  (intracellular)
   Genes: SGGB_0243

3. alpha-D-Glucose 1-phosphate 1,6-phosphomutase, EC 5.4.2.10, 5.4.2.2, 5.4.2.5, 5.4.2.6, 5.4.2.8
   alpha-D-glucose 6-phosphate(2-) ⇌ alpha-D-glucose 1-phosphate(2-)  (intracellular)
   Genes: SGGB_1113

4. UTP:alpha-D-glucose-1-phosphate uridylyltransferase, EC 2.7.7.9
   H(+) + diphosphate(3-) + UDP-D-glucose(2-) ⇌ H(+) + UTP (3-) + alpha-D-glucose 1-phosphate(2-)  (intracellular)
   Genes: SGGB_2077

5. ATP:alpha-D-glucose-1-phosphate adenylyltransferase, EC 2.7.7.27
   H(+) + ATP + alpha-D-glucose 1-phosphate(2-) ⇌ diphosphate(3-) + ADP-D-glucose  (intracellular)
   Genes: SGGB_0766

6. UTP:N-acetyl-alpha-D-glucosamine-1-phosphate uridylyltransferase, EC 2.7.7.23
   H(+) + diphosphate(3-) + UDP-N-acetyl-alpha-D-glucosamine(2-) ⇌ H(+) + UTP (3-) + N-acetyl-alpha-D-glucosamine 1-phosphate(2-)  (intracellular)
   Genes: SGGB_1709

7. Acetyl-CoA:D-glucosamine-1-phosphate N-acetyltransferase, EC 2.3.1.157
   H(+) + CoA + N-acetyl-alpha-D-glucosamine 1-phosphate(2-) ⇌ acetyl-CoA(4-) + alpha-D-glucosamine 1-phosphate(1-)  (intracellular)
   Genes: SGGB_1709

8. acetyl-CoA:D-glucosamine-6-phosphate N-acetyltransferase, EC 2.3.1.4
   H(+) + CoA + N-acetyl-D-glucosamine 6-phosphate ⇌ acetyl-CoA(4-) + 2-ammonio-2-deoxy-D-glucopyranose 6-phosphate(1-)  (intracellular)
   Genes: SGGB_0419

9. L-glutamine:D-fructose-6-phosphate isomerase (deaminating), EC 2.6.1.16
   L-glutamine zwitterion + beta-D-fructofuranose 6-phosphate(2-) ⇌ 2-ammonio-2-deoxy-D-glucopyranose 6-phosphate(1-) + L-glutamate  (intracellular)
   Genes: SGGB_0981 or SGGB_0648

10. D-glucosamine-6-phosphate aminohydrolase (ketol isomerizing), EC 3.5.99.6
   H2O + 2-ammonio-2-deoxy-D-glucopyranose 6-phosphate(1-) ⇌ NH4(+) + beta-D-fructofuranose 6-phosphate(2-)  (intracellular)
   Genes: SGGB_0648 or SGGB_0981

11. alpha-D-Glucose 6-phosphate ketol-isomerase, EC 5.3.1.9
   beta-D-fructofuranose 6-phosphate(2-) ⇌ alpha-D-glucose 6-phosphate(2-)  (intracellular)
   Genes: SGGB_2082

12. Protein-N(pai)-phosphohistidine:sugar N(pai)-phosphotransferase, EC 2.7.1.69
   2 H(+) + alpha-D-glucose 6-phosphate(2-) + Protein histidine ⇌ D-glucopyranose + Protein N(pi)-phospho-L-histidine  (intracellular)
   Genes: SGGB_0193

13. Protein-N(pai)-phosphohistidine:sugar N(pai)-phosphotransferase, EC 2.7.1.69
   2 H(+) + D-mannopyranose 6-phosphate(2-) + Protein histidine ⇌ D-mannopyranose + Protein N(pi)-phospho-L-histidine  (intracellular)
   Genes: SGGB_0116 or SGGB_0117 or SGGB_0376 or SGGB_0377 or SGGB_0378

14. Protein-N(pai)-phosphohistidine:sugar N(pai)-phosphotransferase, EC 2.7.1.69
   2 H(+) + N-acetyl-beta-muramate 6-phosphate + Protein histidine ⇌ N-acetylmuramate + Protein N(pi)-phospho-L-histidine  (intracellular)
   Genes: SGGB_0193

15. ATP:D-mannose 6-phosphotransferase, EC 2.7.1.1, 2.7.1.7
   H(+) + D-mannopyranose 6-phosphate(2-) + ADP ⇌ D-mannopyranose + ATP  (intracellular)
   Genes: SGGB_0116 or SGGB_0117 or SGGB_0376 or SGGB_0377 or SGGB_0378

16. ATP:alpha-D-glucose 6-phosphotransferase, EC 2.7.1.1, 2.7.1.2
   H(+) + alpha-D-glucose 6-phosphate(2-) + ADP ⇌ ATP + alpha-D-glucose  (intracellular)
   Genes: SGGB_0562

17. Polyphosphate:D-glucose 6-phosphotransferase, EC 2.7.1.63
   an oligophosphate + alpha-D-glucose ⇌ an oligophosphate + alpha-D-glucose 6-phosphate(2-)  (intracellular)
   Genes: SGGB_0562

18. ATP:D-fructose 6-phosphotransferase, EC 2.7.1.1, 2.7.1.4
   H(+) + ADP + beta-D-fructofuranose 6-phosphate(2-) ⇌ beta-D-fructofuranose + ATP  (intracellular)
   Genes: SGGB_1875

19. D-mannose-6-phosphate aldose-ketose-isomerase, EC 5.3.1.8
   beta-D-fructofuranose 6-phosphate(2-) ⇌ D-mannopyranose 6-phosphate(2-)  (intracellular)
   Genes: SGGB_0202

20. N-Acetyl-D-glucosamine-6-phosphate amidohydrolase, EC 3.5.1.25
   H2O + N-acetyl-D-glucosamine 6-phosphate ⇌ acetate + 2-ammonio-2-deoxy-D-glucopyranose 6-phosphate(1-)  (intracellular)
   Genes: SGGB_0419

21. D-Glucosamine 1-phosphate 1,6-phosphomutase, EC 5.4.2.10, 5.4.2.2
   alpha-D-glucosamine 1-phosphate(1-) ⇌ 2-ammonio-2-deoxy-D-glucopyranose 6-phosphate(1-)  (intracellular)
   Genes: SGGB_1448

22. UTP:alpha-D-galactose-1-phosphate uridylyltransferase, EC 2.7.7.10
   H(+) + diphosphate(3-) + UDP-alpha-D-galactose ⇌ H(+) + UTP (3-) + alpha-D-galactose 1-phosphate(2-)  (intracellular)
   Genes: SGGB_0243

23. ATP:D-galactose 1-phosphotransferase, EC 2.7.1.6
   H(+) + alpha-D-galactose 1-phosphate(2-) + ADP ⇌ ATP + D-galactopyranose  (intracellular)
   Genes: SGGB_0242

24. Phosphoenolpyruvate:UDP-N-acetyl-D-glucosamine 1-carboxyvinyl-transferase, EC 2.5.1.7
   UDP-N-acetyl-alpha-D-glucosamine(2-) + phosphoenolpyruvate ⇌ UDP-N-acetyl-3-O-(1-carboxylatovinyl)-alpha-D-glucosamine + phosphate  (intracellular)
   Genes: SGGB_0755 or SGGB_0781

25. UDP-N-acetylmuramate:NADP+ oxidoreductase, EC 1.1.1.158
   H(+) + NADH(2-) + UDP-N-acetyl-3-O-(1-carboxylatovinyl)-alpha-D-glucosamine ⇌ UDP-N-acetyl-alpha-D-muramate + NAD(+)  (intracellular)
   Genes: SGGB_1222

26. UDP-N-acetylmuramate:NADP+ oxidoreductase, EC 1.1.1.158
   H(+) + UDP-N-acetyl-3-O-(1-carboxylatovinyl)-alpha-D-glucosamine + NADPH ⇌ NADP(+) + UDP-N-acetyl-alpha-D-muramate  (intracellular)
   Genes: SGGB_1222

27. chitobiose N-acetylglucosaminohydrolase, EC 3.2.1.52
   N,N'-diacetylchitobiose + H2O ⇌ 2 N-acetyl-D-glucosamine  (intracellular)
   Genes: SGGB_1611 or SGGB_1612